# Cardiolipin Biosynthesis CL(11:0/i-19:0/22:0/22:0) (SMP0188727)

Organism: Homo sapiens
Category: Metabolite Pathway / Metabolic

## Summary
Cardiolipin (CL) is an important component of the inner mitochondrial membrane where it constitutes about 20% of the total lipid composition. It is essential for the optimal function of numerous enzymes that are involved in mitochondrial energy metabolism (Wikipedia). Cardiolipin biosynthesis occurs mainly in the mitochondria, but there also exists an alternative synthesis route for CDP-diacylglycerol that takes place in the endoplasmic reticulum. This second route may supplement this pathway. All membrane-localized enzymes are coloured dark green in the image. First, dihydroxyacetone phosphate (or glycerone phosphate) from glycolysis is used by the cytosolic enzyme glycerol-3-phosphate dehydrogenase [NAD(+)] to synthesize sn-glycerol 3-phosphate. Second, the mitochondrial outer membrane enzyme glycerol-3-phosphate acyltransferase esterifies an acyl-group to the sn-1 position of sn-glycerol 3-phosphate to form 1-acyl-sn-glycerol 3-phosphate (lysophosphatidic acid or LPA). Third, the enzyme 1-acyl-sn-glycerol-3-phosphate acyltransferase converts LPA into phosphatidic acid (PA or 1,2-diacyl-sn-glycerol 3-phosphate) by esterifying an acyl-group to the sn-2 position of the glycerol backbone. PA is then transferred to the inner mitochondrial membrane to continue cardiolipin synthesis. Fourth, magnesium-dependent phosphatidate cytidylyltransferase catalyzes the conversion of PA into CDP-diacylglycerol. Fifth, CDP-diacylglycerol--glycerol-3-phosphate 3-phosphatidyltransferase synthesizes phosphatidylglycerophosphate (PGP). Sixth, phosphatidylglycerophosphatase and protein-tyrosine phosphatase dephosphorylates PGP to form phosphatidylglycerol (PG). Last, cardiolipin synthase catalyzes the synthesis of cardiolipin by transferring a phosphatidyl group from a second CDP-diacylglycerol to PG. It requires a divalent metal cation cofactor.

## Reactions among these elements
1. Dihydroxyacetone phosphate + NADH => Glycerol 3-phosphate + NAD; enzyme: Glycerol-3-phosphate dehydrogenase [NAD(+)], cytoplasmic (GPD1)

## Proteins
Glycerol-3-phosphate dehydrogenase [NAD(+)], cytoplasmic (GPD1, P21695); 1-Acyl-sn-glycerol-3-phosphate acyltransferase epsilon (AGPAT5, Q9NUQ2); Phosphatidate cytidylyltransferase 2 (CDS2, O95674); CDP-diacylglycerol--glycerol-3-phosphate 3-phosphatidyltransferase, mitochondrial (PGS1, Q32NB8); Phosphatidylglycerophosphatase and protein-tyrosine phosphatase 1 (PTPMT1, Q8WUK0); Cardiolipin synthase (CRLS1, Q9UJA2); Glycerol-3-phosphate acyltransferase

## Genes in the diagram
GPAM

## Metabolites
CDP-DG(22:0/22:0); Coenzyme A; Cytidine monophosphate; Cytidine triphosphate; Dihydroxyacetone phosphate; Glycerol 3-phosphate; Hydrogen Ion; Isononadecanoyl-CoA; NAD; NADH; PG(16:0/16:0); Phosphate; Pyrophosphate; Undecanoyl-CoA; Water

## References
PMID 16678169, PMID 21173190, PMID 22409430, PMID 16460752, PMID 24549054, PMID 7772607, PMID 14702039, PMID 17974005